AGORA2 Escherichia coli P0299483 2: Cell wall biosynthesis
Organism: Escherichia coli P0299483 2
36 reactions and 23 genes.

- Ethanolamine → Acetaldehyde + Ammonium in the cytosol. Ethanolamine ammonia-lyase (EC 4.3.1.7), encoded by ECP02994832_RS08880 or ECP02994832_RS08885.
- Acetyl-CoA + D-Glucosamine 1-phosphate → N-Acetyl-D-glucosamine 1-phosphate + CoA + H+ in the cytosol. glucosamine-1-phosphate N-acetyltransferase (EC 2.3.1.157), encoded by 1125649.3.4445_5_4.peg.
- ATP + Ammonium + Undecaprenyl-diphospho-N-acetylmuramoyl-(N-acetylglucosamine)-L-alanyl-D-glutamyl-L-lysyl-D-alanyl-D-alanine → ADP + H+ + phosphate + Undecaprenyl-diphospho-N-acetylmuramoyl-(N-acetylglucosamine)-L-alanyl-D-glutaminyl-L-lysyl-D-alanyl-D-alanine in the cytosol. glutamine synthetase (uaaAgld) (EC 6.3.1.2), encoded by ECP02994832_RS01900.
- 3-hydroxyadipyl-CoA + NAD+ → 2 H+ + NADH + 3-Oxoadipyl-CoA in the cytosol. 3-hydroxybutyryl-CoA dehydrogenase (EC 1.1.1.157), no gene assigned.
- Glycerol 3-phosphate + fa6coa,Iso-C16:0 CoA Isohexadecanoyl-CoA ⇌ 1-hexadecanoyl-sn-glycerol 3-phosphate + CoA in the cytosol. Hexadecanoyl(palmitoyl)-glycerol-3-phosphate O-acyltransferase, encoded by ECP02994832_RS01075 or (ECP02994832_RS15870 and ECP02994832_RS05635).
- D-Glucosamine 1-phosphate ⇌ D-Glucosamine 6-phosphate in the cytosol. phosphoglucosamine mutase (EC 5.4.2.10), encoded by 1125649.3.3917_3.peg.
- Glycerol 3-phosphate + Stearoyl-CoA (n-C18:0CoA) → 1-octadecanoyl-sn-glycerol 3-phosphate + CoA in the cytosol. Stearoyl-glycerol-3-phosphate O-acyltransferase, encoded by ECP02994832_RS01075 or (ECP02994832_RS05635 and ECP02994832_RS15870).
- Glycerol 3-phosphate + Tetradecanoyl-CoA (n-C14:0CoA) ⇌ 1-tetradecanoyl-sn-glycerol 3-phosphate + CoA in the cytosol. Tetradecanoyl-CoA(myristoyl)-glycerol-3-phosphate O-acyltransferase, encoded by ECP02994832_RS01075 or (ECP02994832_RS15870 and ECP02994832_RS05635).
- dTDP-4-dehydro-6-deoxy-alpha-D-glucose(2-) + L-glutamate → 2-Oxoglutarate + dTDP-4-amino-4,6-dideoxy-D-galactose in the cytosol. dTDP-4-amino-4,6-dideoxy-D-glucose transaminase (EC 2.6.1.59), encoded by ECP02994832_RS02275.
- Acetyl-CoA + dTDP-4-amino-4,6-dideoxy-D-galactose → CoA + dTDP-4-acetamido-4,6-dideoxy-D-galactose + H+ in the cytosol. dTDP-4-amino-4,6-dideoxy-D-glucose acetyltransferase (EC 2.3.1.210), encoded by ECP02994832_RS02280.
- dTDP-4-dehydro-6-deoxy-alpha-D-glucose(2-) → dTDP-4-dehydro-6-deoxy-L-mannose(2-) in the cytosol. DTDP-4-Dehydrorhamnose 3, 5-Epimerase (EC 5.1.3.13), no gene assigned.
- Myristoyllipoteichoic acid (n=24), linked, unsubstituted + 24 UDP-N-acetyl-alpha-D-glucosamine(2-) ⇌ 24 H+ + Myristoyllipoteichoic acid (n=24), linked, N-acetyl-D-glucosamine + 24 UDP in the cytosol. myristoyl-lipoteichoic acid synthesis (n=24), linked, N-acetylglucosamine substituted (EC 2.7.8.-), encoded by ECP02994832_RS11435 or ECP02994832_RS02310.
- Palmitoyllipoteichoic acid (n=24), linked, unsubstituted + 24 UDP-N-acetyl-alpha-D-glucosamine(2-) ⇌ 24 H+ + Palmitoyllipoteichoic acid (n=24), linked, N-acetyl-D-glucosamine + 24 UDP in the cytosol. palmitoyl-lipoteichoic acid synthesis (n=24), linked, N-acetylglucosamine substituted (EC 2.7.8.-), encoded by ECP02994832_RS11435 or ECP02994832_RS02310.
- Stearoyllipoteichoic acid (n=24), linked, unsubstituted + 24 UDP-N-acetyl-alpha-D-glucosamine(2-) ⇌ 24 H+ + Stearoyllipoteichoic acid (n=24), linked, N-acetyl-D-glucosamine + 24 UDP in the cytosol. stearoyl-lipoteichoic acid synthesis (n=24), linked, N-acetylglucosamine substituted (EC 2.7.8.-), encoded by ECP02994832_RS11435 or ECP02994832_RS02310.
- Anteisopentadecanoyllipoteichoic acid (n=24), linked, unsubstituted + 24 UDP-N-acetyl-alpha-D-glucosamine(2-) ⇌ Anteisopentadecanoyllipoteichoic acid (n=24), linked, N-acetyl-D-glucosamine + 24 H+ + 24 UDP in the cytosol. anteisopentadecanoyl-lipoteichoic acid synthesis (n=24), linked, N-acetylglucosamine substituted (EC 2.7.8.-), encoded by ECP02994832_RS11435 or ECP02994832_RS02310.
- Anteisoheptadecanoyllipoteichoic acid (n=24), linked, unsubstituted + 24 UDP-N-acetyl-alpha-D-glucosamine(2-) ⇌ Anteisoheptadecanoyllipoteichoic acid (n=24), linked, N-acetyl-D-glucosamine + 24 H+ + 24 UDP in the cytosol. anteisoheptadecanoyl-lipoteichoic acid synthesis (n=24), linked, N-acetylglucosamine substituted (EC 2.7.8.-), encoded by ECP02994832_RS02310 or ECP02994832_RS11435.
- Isotetradecanoyllipoteichoic acid (n=24), linked, unsubstituted + 24 UDP-N-acetyl-alpha-D-glucosamine(2-) ⇌ 24 H+ + Isotetradecanoyllipoteichoic acid (n=24), linked, N-acetyl-D-glucosamine + 24 UDP in the cytosol. isotetradecanoyl-lipoteichoic acid synthesis (n=24), linked, N-acetylglucosamine substituted (EC 2.7.8.-), encoded by ECP02994832_RS02310 or ECP02994832_RS11435.
- Isopentadecanoyllipoteichoic acid (n=24), linked, unsubstituted + 24 UDP-N-acetyl-alpha-D-glucosamine(2-) ⇌ 24 H+ + Isopentadecanoyllipoteichoic acid (n=24), linked, N-acetyl-D-glucosamine + 24 UDP in the cytosol. isopentadecanoyl-lipoteichoic acid synthesis (n=24), linked, N-acetylglucosamine substituted (EC 2.7.8.-), encoded by ECP02994832_RS02310 or ECP02994832_RS11435.
- Isohexadecanoyllipoteichoic acid (n=24), linked, unsubstituted + 24 UDP-N-acetyl-alpha-D-glucosamine(2-) ⇌ 24 H+ + Isohexadecanoyllipoteichoic acid (n=24), linked, N-acetyl-D-glucosamine + 24 UDP in the cytosol. isohexadecanoyl-lipoteichoic acid synthesis (n=24), linked, N-acetylglucosamine substituted (EC 2.7.8.-), encoded by ECP02994832_RS11435 or ECP02994832_RS02310.
- Isoheptadecanoyllipoteichoic acid (n=24), linked, unsubstituted + 24 UDP-N-acetyl-alpha-D-glucosamine(2-) ⇌ 24 H+ + Isoheptadecanoyllipoteichoic acid (n=24), linked, N-acetyl-D-glucosamine + 24 UDP in the cytosol. isoheptadecanoyl-lipoteichoic acid synthesis (n=24), linked, N-acetylglucosamine substituted (EC 2.7.8.-), encoded by ECP02994832_RS11435 or ECP02994832_RS02310.
- H+ + NADPH + UDP-N-acetyl-3-O-(1-carboxyvinyl)-D-glucosamine → NADP+ + UDP-N-acetylmuramate in the cytosol. UDP-N-acetylenolpyruvoylglucosamine reductase (EC 1.1.1.158), encoded by ECP02994832_RS20350.
- L-alanine + ATP + UDP-N-acetylmuramate → ADP + H+ + phosphate + UDP-N-acetylmuramoyl-L-alanine in the cytosol. UDP-N-acetylmuramoyl-L-alanine synthetase (EC 6.3.2.8), encoded by ECP02994832_RS21020.
- ATP + D-Glutamate + UDP-N-acetylmuramoyl-L-alanine → ADP + H+ + phosphate + UDP-N-acetylmuramoyl-L-alanyl-D-glutamate in the cytosol. UDP-N-acetylmuramoyl-L-alanyl-D-glutamate synthetase (EC 6.3.2.9), encoded by ECP02994832_RS21035.
- meso-2,6-Diaminoheptanedioate + ATP + UDP-N-acetylmuramoyl-L-alanyl-D-glutamate → ADP + H+ + phosphate + UDP-N-acetylmuramoyl-L-alanyl-D-gamma-glutamyl-meso-2,6-diaminopimelate in the cytosol. UDP-N-acetylmuramoyl-L-alanyl-D-glutamyl-meso-2,6-diaminopimelate synthetase (EC 6.3.2.13), encoded by ECP02994832_RS21050.
- D-Alanyl-D-alanine + ATP + UDP-N-acetylmuramoyl-L-alanyl-D-gamma-glutamyl-meso-2,6-diaminopimelate → ADP + H+ + phosphate + UDP-N-acetylmuramoyl-L-alanyl-D-glutamyl-meso-2,6-diaminopimeloyl-D-alanyl-D-alanine in the cytosol. UDP-N-acetylmuramoyl-L-alanyl-D-glutamyl-meso-2,6-diaminopimeloyl-D-alanyl-D-alanine synthetase (EC 6.3.2.15), no gene assigned.
- Undecaprenyl phosphate + UDP-N-acetylmuramoyl-L-alanyl-D-glutamyl-meso-2,6-diaminopimeloyl-D-alanyl-D-alanine → Undecaprenyl-diphospho-N-acetylmuramoyl-L-alanyl-D-glutamyl-meso-2,6-diaminopimeloyl-D-alanyl-D-alanine + UMP in the cytosol. phospho-N-acetylmuramoyl-pentapeptide-transferase (meso-2,6-diaminopimelate) (EC 2.7.8.13), encoded by ECP02994832_RS21040.
- UDP-N-acetyl-alpha-D-glucosamine(2-) + Undecaprenyl-diphospho-N-acetylmuramoyl-L-alanyl-D-glutamyl-meso-2,6-diaminopimeloyl-D-alanyl-D-alanine → H+ + Undecaprenyl-diphospho-N-acetylmuramoyl-(N-acetylglucosamine)-L-ala-D-glu-meso-2,6-diaminopimeloyl-D-ala-D-ala + UDP in the cytosol. UDP-N-acetylglucosamine-N-acetylmuramyl-(pentapeptide)pyrophosphoryl-undecaprenol N-acetylglucosamine transferase (EC 2.4.1.227), encoded by ECP02994832_RS21025.
- ATP + Ammonium + Undecaprenyl-diphospho-N-acetylmuramoyl-(N-acetylglucosamine)-L-ala-D-glu-meso-2,6-diaminopimeloyl-D-ala-D-ala → ADP + H+ + phosphate + Undecaprenyl-diphospho-N-acetylmuramoyl-(N-acetylglucosamine)-L-alanyl-D-glutaminyl-meso-2,6-diaminopimeloyl-D-alanyl-D-alanine in the cytosol. glutamine synthetase (uaagmda) (EC 6.3.1.2), encoded by ECP02994832_RS01900.
- Peptidoglycan polymer (n-1 subunits) + H+ + Undecaprenyl-diphospho-N-acetylmuramoyl-(N-acetylglucosamine)-L-ala-D-glu-meso-2,6-diaminopimeloyl-D-ala-D-ala → Peptidoglycan polymer (n subunits) + CO2 + Undecaprenyl diphosphate in the cytosol. Peptidoglycan subunit synthesis, encoded by ECP02994832_RS04290 or ECP02994832_RS20675.
- H2O + Undecaprenyl diphosphate → H+ + phosphate + Undecaprenyl phosphate in the cytosol. undecaprenyl-diphosphatase (EC 3.6.1.27), encoded by ECP02994832_RS05645.
- UDP-N-acetyl-alpha-D-glucosamine(2-) + Undecaprenyl phosphate → UMP + Undecaprenyl diphospho N-acetyl-glucosamine in the cytosol. UDP-N-acetylglucosamine:undecaprenylphosphate N-acetylglucosamine -1-phosphate transferase (EC 2.7.8.33), encoded by ECP02994832_RS11435 or ECP02994832_RS02310.
- UDP-N-acetylmuramoyl-L-alanyl-gamma-D-glutamyl-L-lysyl-D-alanyl-D-alanine + Undecaprenyl phosphate → Undecaprenyl-diphospho-N-acetylmuramoyl-L-alanyl-gamma-D-glutamyl-L-lysyl-D-alanyl-D-alanine + UMP in the cytosol. phospho-N-acetylmuramoyl-pentapeptide-transferase (gamma-glutamate) (EC 2.7.8.13), encoded by ECP02994832_RS21040.
- Undecaprenyl-diphospho-N-acetylmuramoyl-L-alanyl-gamma-D-glutamyl-L-lysyl-D-alanyl-D-alanine + UDP-N-acetyl-alpha-D-glucosamine(2-) → H+ + Undecaprenyl-diphospho-N-acetylmuramoyl-(N-acetylglucosamine)-L-alanyl-gamma-D-glutamyl-L-lysyl-D-alanyl-D-alanine + UDP in the cytosol. UDP-N-acetylglucosamine-N-acetylmuramyl-(pentapeptide)pyrophosphoryl-undecaprenol N-acetylglucosamine transferase (EC 2.4.1.227), encoded by ECP02994832_RS21025.
- ATP + Ammonium + Undecaprenyl-diphospho-N-acetylmuramoyl-(N-acetylglucosamine)-L-alanyl-gamma-D-glutamyl-L-lysyl-D-alanyl-D-alanine → ADP + H+ + phosphate + Undecaprenyl-diphospho-N-acetylmuramoyl-(N-acetylglucosamine)-L-alanyl-D-isoglutaminyl-L-lysyl-D-alanyl-D-alanine in the cytosol. glutamine synthetase (uaaGgla) (EC 6.3.1.2), encoded by ECP02994832_RS01900.
- Farnesyl diphosphate + 8 Isopentenyl diphosphate → 8 Diphosphate + Undecaprenyl diphosphate in the cytosol. Undecaprenyl diphosphate synthase (EC 2.5.1.31), encoded by ECP02994832_RS20560.
- 2-Octaprenyl-6-methoxy-1,4-benzoquinone + S-Adenosyl-L-methionine → 2-Octaprenyl-3-methyl-6-methoxy-1,4-benzoquinone + S-Adenosyl-L-homocysteine + H+ in the cytosol. URFGTT (EC 2.1.1.-), encoded by 1125649.3.4541_13.peg.

Genes: ECP02994832_RS11435, ECP02994832_RS02310, ECP02994832_RS08880, ECP02994832_RS08885, 1125649.3.4445_5_4.peg, ECP02994832_RS01900, ECP02994832_RS01075, ECP02994832_RS15870, ECP02994832_RS05635, ECP02994832_RS21040, ECP02994832_RS04290, ECP02994832_RS20675, 1125649.3.3917_3.peg, ECP02994832_RS02280, ECP02994832_RS02275, ECP02994832_RS21050, ECP02994832_RS21025, ECP02994832_RS21035, ECP02994832_RS21020, ECP02994832_RS20350, ECP02994832_RS05645, ECP02994832_RS20560, 1125649.3.4541_13.peg